One subsystem of AGORA2 Streptococcus infantis ATCC 700779, a genome-scale metabolic model of Streptococcus infantis ATCC 700779, version 2.01: 11 reactions and 10 genes.

- N6-(1,2-Dicarboxyethyl)-AMP ⇌ AMP + Fumarate in the cytosol. adenylsuccinate lyase (EC 4.3.2.2), encoded by 889204.3.peg.415.
- (S)-2-[5-Amino-1-(5-phospho-D-ribosyl)imidazole-4-carboxamido]succinate ⇌ 5-Amino-1-(5-Phospho-D-ribosyl)imidazole-4-carboxamide + Fumarate in the cytosol. adenylosuccinate lyase (EC 4.3.2.2), encoded by 889204.3.peg.415.
- 10-Formyltetrahydrofolate + 5-Amino-1-(5-Phospho-D-ribosyl)imidazole-4-carboxamide ⇌ 5-Formamido-1-(5-phospho-D-ribosyl)imidazole-4-carboxamide + 5,6,7,8-Tetrahydrofolate in the cytosol. Phosphoribosylaminoimidazolecarboxamide Formyltransferase (EC 2.1.2.3), encoded by 889204.3.408_12.peg.
- Water + IMP ⇌ 5-Formamido-1-(5-phospho-D-ribosyl)imidazole-4-carboxamide in the cytosol. IMP Cyclohydrolase (EC 2.1.2.3, 3.5.4.10), encoded by 889204.3.408_12.peg.
- L-glutamine + Water + 5-Phospho-alpha-D-ribose 1-diphosphate → L-glutamate + Diphosphate + 5-Phospho-beta-D-ribosylamine in the cytosol. Glutamine Phosphoribosyldiphosphate Amidotransferase (EC 2.4.2.14), encoded by 889204.3.405.peg.
- ATP + Glycine + 5-Phospho-beta-D-ribosylamine → ADP + N1-(5-Phospho-D-ribosyl)glycinamide + proton + hydrogenphosphate in the cytosol. phosphoribosylglycinamide synthetase (EC 6.3.4.13), encoded by 889204.3.409.peg.
- 10-Formyltetrahydrofolate + N1-(5-Phospho-D-ribosyl)glycinamide → N2-Formyl-N1-(5-phospho-D-ribosyl)glycinamide + proton + 5,6,7,8-Tetrahydrofolate in the cytosol. phosphoribosylglycinamide formyltransferase, irreversible (EC 2.1.2.2), encoded by 889204.3.407_3.peg.
- ATP + N2-Formyl-N1-(5-phospho-D-ribosyl)glycinamide + L-glutamine + Water → ADP + 2-(Formamido)-N1-(5-phospho-D-ribosyl)acetamidine + L-glutamate + proton + hydrogenphosphate in the cytosol. Phosphoribosylformylglycinamidine Synthase (EC 6.3.5.3), encoded by 889204.3.404_5_6.peg or 889204.3.404_5_6.peg.
- ATP + 2-(Formamido)-N1-(5-phospho-D-ribosyl)acetamidine → ADP + 5-amino-1-(5-phospho-D-ribosyl)imidazole + 2 proton + hydrogenphosphate in the cytosol. phosphoribosylaminoimidazole synthase (EC 6.3.3.1), encoded by 889204.3.406_8.peg.
- 5-amino-1-(5-phospho-D-ribosyl)imidazole + ATP + Bicarbonate → 5-amino-1-(5-phospho-D-ribosyl)imidazole-4-carboxylate + ADP + proton + hydrogenphosphate in the cytosol. Phosphoribosylaminoimidazole carboxylase (EC 4.1.1.21), encoded by 889204.3.410_22.peg or 889204.3.411_9.peg.
- 5-amino-1-(5-phospho-D-ribosyl)imidazole-4-carboxylate + L-aspartate + ATP → (S)-2-[5-Amino-1-(5-phospho-D-ribosyl)imidazole-4-carboxamido]succinate + ADP + proton + hydrogenphosphate in the cytosol. phosphoribosylaminoimidazolesuccinocarboxamide synthase (EC 6.3.2.6), encoded by 889204.3.403_10.peg.

Subsystem: Purine synthesis